Published model iMM904: Nitrogen metabolism
Organism: Saccharomyces cerevisiae S288C
3 reactions and 4 genes.
The model file names no subsystems; reactions are grouped by the subsystem or pathway that their identifiers have in BiGG, VMH, KEGG or MetaCyc, so a group may be only a fragment of its pathway.

1. nitrilase (NTRLASE), EC 3.5.5.1
   2 H2O + Indole 3 acetonitrile -> Indole 3 acetate + Ammonium  (cytosol)
   Genes: NIT1 or NIT3 or NIT2

2. urea carboxylase (UREASE), EC 6.3.4.6
   ATP + Bicarbonate + Urea <-> ADP + Allophanate + H + Phosphate  (cytosol)
   Genes: DUR12

3. allophanate hydrolase (ALPHNH), EC 3.5.1.54
   Allophanate + H2O + 3 H -> 2 CO2 + 2 Ammonium  (cytosol)
   Genes: DUR12

Genes: DUR12, NIT1, NIT3, NIT2